One subsystem of KBase model GCF_000016405.1, a genome-scale metabolic model of Cereibacter sphaeroides ATCC 17025: 18 reactions and 11 genes.
The model file names no subsystems; reactions are grouped by the subsystem or pathway that their identifiers have in BiGG, VMH, KEGG or MetaCyc, so a group may be only a fragment of its pathway.

1. (S)-3-Hydroxyhexadecanoyl-CoA:NAD+ oxidoreductase, EC 1.1.1.211, 1.1.1.35
   NAD + (S)-3-Hydroxyhexadecanoyl-CoA ⇌ NADH + H+ + 3-Oxopalmitoyl-CoA  (cytosol)
   Genes: RSPH17025_RS11705 and RSPH17025_RS14480 and RSPH17025_RS19915
   KEGG R04737

2. myristoyl-CoA:acetylCoA C-myristoyltransferase, EC 2.3.1.155, 2.3.1.16
   Acetyl-CoA + Myristoyl-CoA ⇌ CoA + 3-Oxopalmitoyl-CoA  (cytosol)
   Genes: RSPH17025_RS20095 and RSPH17025_RS00060 and RSPH17025_RS11700
   KEGG R03991

3. Hexanoyl-CoA:acetyl-CoA C-acyltransferase, EC 2.3.1.16
   Acetyl-CoA + Hexanoyl-CoA ⇌ CoA + 3-Oxooctanoyl-CoA  (cytosol)
   Genes: RSPH17025_RS20095 and RSPH17025_RS00060 and RSPH17025_RS11700
   KEGG R04747

4. (S)-Hydroxyoctanoyl-CoA:NAD+ oxidoreductase, EC 1.1.1.211, 1.1.1.35
   NAD + (S)-Hydroxyoctanoyl-CoA ⇌ NADH + H+ + 3-Oxooctanoyl-CoA  (cytosol)
   Genes: RSPH17025_RS11705 and RSPH17025_RS14480 and RSPH17025_RS19915
   KEGG R04745

5. (S)-Hydroxydecanoyl-CoA hydro-lyase, EC 4.2.1.17, 4.2.1.74
   (S)-Hydroxydecanoyl-CoA ⇌ H2O + (2E)-Decenoyl-CoA  (cytosol)
   Genes: RSPH17025_RS13205 and RSPH17025_RS14480 and RSPH17025_RS05930 and RSPH17025_RS19425 and RSPH17025_RS07885
   KEGG R04744

6. (S)-3-Hydroxydodecanoyl-CoA hydro-lyase, EC 4.2.1.17, 4.2.1.74
   (S)-3-Hydroxydodecanoyl-CoA ⇌ H2O + (2E)-Dodecenoyl-CoA  (cytosol)
   Genes: RSPH17025_RS13205 and RSPH17025_RS14480 and RSPH17025_RS05930 and RSPH17025_RS19425 and RSPH17025_RS07885
   KEGG R04170

7. (S)-3-Hydroxytetradecanoyl-CoA:NAD+ oxidoreductase, EC 1.1.1.211, 1.1.1.35
   NAD + (S)-3-Hydroxytetradecanoyl-CoA ⇌ NADH + H+ + 3-Oxotetradecanoyl-CoA  (cytosol)
   Genes: RSPH17025_RS11705 and RSPH17025_RS14480 and RSPH17025_RS19915
   KEGG R04739

8. Lauroyl-CoA:acetyl-CoA C-acyltransferase, EC 2.3.1.16
   Acetyl-CoA + Lauroyl-CoA ⇌ CoA + 3-Oxotetradecanoyl-CoA  (cytosol)
   Genes: RSPH17025_RS20095 and RSPH17025_RS00060 and RSPH17025_RS11700
   KEGG R03858

9. (S)-3-Hydroxyhexadecanoyl-CoA hydro-lyase, EC 4.2.1.17, 4.2.1.74
   (S)-3-Hydroxyhexadecanoyl-CoA ⇌ H2O + (2E)-Hexadecenoyl-CoA  (cytosol)
   Genes: RSPH17025_RS13205 and RSPH17025_RS14480 and RSPH17025_RS19425 and RSPH17025_RS05930 and RSPH17025_RS07885
   KEGG R04738

10. (S)-Hydroxydecanoyl-CoA:NAD+ oxidoreductase, EC 1.1.1.211, 1.1.1.35
   NAD + (S)-Hydroxydecanoyl-CoA ⇌ NADH + H+ + 3-Oxodecanoyl-CoA  (cytosol)
   Genes: RSPH17025_RS11705 and RSPH17025_RS14480 and RSPH17025_RS19915
   KEGG R04743

11. Octanoyl-CoA:acetyl-CoA C-acyltransferase, EC 2.3.1.16
   Acetyl-CoA + Octanoyl-CoA ⇌ CoA + 3-Oxodecanoyl-CoA  (cytosol)
   Genes: RSPH17025_RS20095 and RSPH17025_RS00060 and RSPH17025_RS11700
   KEGG R03778

12. (S)-Hydroxyoctanoyl-CoA hydro-lyase, EC 4.2.1.17, 4.2.1.74
   (S)-Hydroxyoctanoyl-CoA ⇌ H2O + (2E)-Octenoyl-CoA  (cytosol)
   Genes: RSPH17025_RS13205 and RSPH17025_RS14480 and RSPH17025_RS05930 and RSPH17025_RS19425 and RSPH17025_RS07885
   KEGG R04746

13. Decanoyl-CoA:acetyl-CoA C-acyltransferase, EC 2.3.1.16
   Acetyl-CoA + Decanoyl-CoA ⇌ CoA + 3-Oxododecanoyl-CoA  (cytosol)
   Genes: RSPH17025_RS20095 and RSPH17025_RS00060 and RSPH17025_RS11700
   KEGG R04742

14. (S)-3-Hydroxydodecanoyl-CoA:NAD+ oxidoreductase, EC 1.1.1.211, 1.1.1.35
   NAD + (S)-3-Hydroxydodecanoyl-CoA ⇌ NADH + H+ + 3-Oxododecanoyl-CoA  (cytosol)
   Genes: RSPH17025_RS11705 and RSPH17025_RS14480 and RSPH17025_RS19915
   KEGG R04741

15. (S)-Hydroxyhexanoyl-CoA:NAD+ oxidoreductase, EC 1.1.1.211, 1.1.1.35
   NAD + (S)-Hydroxyhexanoyl-CoA ⇌ NADH + H+ + 3-Oxohexanoyl-CoA  (cytosol)
   Genes: RSPH17025_RS11705 and RSPH17025_RS14480 and RSPH17025_RS19915
   KEGG R04748

16. butanoyl-CoA:acetyl-CoA C-butanoyltransferase, EC 2.3.1.16, 2.3.1.9
   Acetyl-CoA + Butyryl-CoA ⇌ CoA + 3-Oxohexanoyl-CoA  (cytosol)
   Genes: (RSPH17025_RS20095 and RSPH17025_RS00060 and RSPH17025_RS11700) or (RSPH17025_RS20095 and RSPH17025_RS11700 and RSPH17025_RS14475 and RSPH17025_RS00060)
   KEGG R01177

17. (S)-3-Hydroxytetradecanoyl-CoA hydro-lyase, EC 4.2.1.17, 4.2.1.74
   (S)-3-Hydroxytetradecanoyl-CoA ⇌ H2O + (2E)-Tetradecenoyl-CoA  (cytosol)
   Genes: RSPH17025_RS13205 and RSPH17025_RS14480 and RSPH17025_RS05930 and RSPH17025_RS19425 and RSPH17025_RS07885
   KEGG R04740

18. (S)-Hydroxyhexanoyl-CoA hydro-lyase, EC 4.2.1.-, 4.2.1.17, 4.2.1.74
   (S)-Hydroxyhexanoyl-CoA → H2O + (2E)-Hexenoyl-CoA  (cytosol)
   KEGG R04749

Subsystem: Fatty acid elongation